One subsystem of ModelinRefCondition_fmettrna (SystemsBioinformatics/cbmpy), a genome-scale metabolic model of an organism or community that the file does not name: 19 reactions.
The model file names no subsystems; reactions are grouped by the subsystem or pathway that their identifiers have in BiGG, VMH, KEGG or MetaCyc, so a group may be only a fragment of its pathway.

reaction | equation | compartment | EC | gene rule | PMID
UDPglucose--hexose-1-phosphate uridylyltransferase | alpha-D-Galactose 1-phosphate + UDPglucose <=> UDPgalactose + D-Glucose 1-phosphate | cytosol | 2.7.7.12 | - | -
phosphoglucomutase | D-Glucose 1-phosphate <=> D-Glucose 6-phosphate | cytosol | 5.4.2.2, 5.4.2.5, 5.4.2.8 | - | -
UDPglucose 4-epimerase | UDPglucose <=> UDPgalactose | cytosol | 5.1.3.2 | - | -
lacaldehyde reductase (S-propane-1,2-diol forming) | H+ + NADH + L-Lactaldehyde <=> NAD+ + (S)-Propane-1,2-diol | cytosol | 1.1.1.77 | - | -
D-fructokinase // D-fructose(D-mannose)kinase // fructokinase // fructokinase (phosphorylating) | ATP + D-Fructose => ADP + H+ + D-Fructose 6-phosphate | cytosol | 2.7.1.1, 2.7.1.4 | - | -
mannose-6-phosphate isomerase | D-Mannose 6-phosphate <=> D-Fructose 6-phosphate | cytosol | 5.3.1.8 | - | -
phosphopentomutase | alpha-D-Ribose 1-phosphate <=> alpha-D-Ribose 5-phosphate | cytosol | 5.4.2, 5.4.2.2, 5.4.2.7 | - | -
Phosphoglycolate phosphatase | H2O + 2-Phosphoglycolate => Phosphate + Glycolate | cytosol | 3.1.3.18 | - | -
phosphomannomutase | D-Mannose 1-phosphate <=> D-Mannose 6-phosphate | cytosol | 5.4.2.8 | - | -
Deoxyribokinase | ATP + Deoxyribose => ADP + H+ + 2-Deoxy-D-ribose 5-phosphate | cytosol | 2.7.1.15 | - | -
deoxyribose-phosphate aldolase | 2-Deoxy-D-ribose 5-phosphate => Acetaldehyde + Glyceraldehyde 3-phosphate | cytosol | 4.1.2.4 | - | -
alcohol dehydrogenase (glycerol) | H+ + NADH + D-Glyceraldehyde <=> NAD+ + Glycerol | cytosol | 1.1.1.21, 1.1.1.72 | - | -
Glycerol dehydrogenase | NAD+ + Glycerol => H+ + NADH + Dihydroxyacetone | cytosol | 1.1.1.6 | - | -
glycerol kinase | ATP + Glycerol => ADP + H+ + Glycerol 3-phosphate | cytosol | 2.7.1.30 | - | -
glycerol-3-phosphate dehydrogenase (NAD) | NAD+ + Glycerol 3-phosphate <=> H+ + NADH + Dihydroxyacetone phosphate | cytosol | 1.1.1.94 | - | -
Phosphofructokinase (2) | ATP + D-Tagatose 6-phosphate => ADP + H+ + D-Tagatose 1,6-biphosphate | cytosol | 2.7.1.11, 2.7.1.144, 2.7.1.56 | - | -
Cytidine hydrolase | H2O + Cytidine => Cytosine + D-Ribose | cytosol | 3.2.2.3, 3.2.2.8 | - | -
ribokinase | ATP + D-Ribose => ADP + H+ + alpha-D-Ribose 5-phosphate | cytosol | 2.7.1.15 | - | -
tartronate semialdehyde reductase | H+ + NADH + 2-Hydroxy-3-oxopropanoate <=> NAD+ + (R)-Glycerate | cytosol | 1.1.1, 1.1.1.60 | - | -

Subsystem: Alternate Carbon Metabolism